Methane metabolism in Ancylobacter novellus DSM 506
Subsystem of KBase model GCF_000092925.1, a genome-scale metabolic model of Ancylobacter novellus DSM 506. It holds 5 reactions and 7 genes.
The model file names no subsystems; reactions are grouped by the subsystem or pathway that their identifiers have in BiGG, VMH, KEGG or MetaCyc, so a group may be only a fragment of its pathway.

reaction | equation | compartment | EC | gene rule | PMID
rxn00549_c0: D-Fructose-1,6-bisphosphate 1-phosphohydrolase | H2O + D-fructose-1,6-bisphosphate -> Phosphate + D-fructose-6-phosphate | cytosol | 3.1.3.11 | SNOV_RS06810 or SNOV_RS02150 | -
rxn00786_c0: D-fructose-1,6-bisphosphate D-glyceraldehyde-3-phosphate-lyase (glycerone-phosphate-forming) | D-fructose-1,6-bisphosphate <-> Glycerone-phosphate + Glyceraldehyde3-phosphate | cytosol | 4.1.2.13 | SNOV_RS02165 or SNOV_RS15235 | -
rxn03079_c0: 5,10-Methylenetetrahydromethanopterin:coenzyme-F420 oxidoreductase | H+ + Coenzyme F420 + 5,10-Methylenetetrahydromethanopterin <-> Reduced coenzyme F420 + 5,10-Methenyltetrahydromethanopterin | cytosol | 1.12.98.2, 1.5.98.1, 1.5.99.9 | SNOV_RS03780 | -
rxn02480_c0: 5,10-Methenyltetrahydromethanopterin 10-hydrolase (decyclizing) | H2O + 5,10-Methenyltetrahydromethanopterin <-> H+ + 5-Formyl-H4MPT | cytosol | 3.5.4.27 | SNOV_RS03770 | -
rxn02431_c0: Formylmethanofuran:5,6,7,8-tetrahydromethanopterin 5-formyltransferase | Methanofuran + 5-Formyl-H4MPT -> H+ + Formylmethanofuran + H4MPT | cytosol | 2.3.1.101 | SNOV_RS03805 | -

Genes: SNOV_RS06810, SNOV_RS02150, SNOV_RS02165, SNOV_RS15235, SNOV_RS03805, SNOV_RS03780, SNOV_RS03770